One subsystem of AGORA2 Klebsiella pneumoniae UHKPC32, a genome-scale metabolic model of Klebsiella pneumoniae UHKPC32, version 2.01: 13 reactions and 18 genes.
Reactions are grouped by the subsystem they have in other AGORA2 strains.

1. D-Glutamate hydro-lyase (cyclizing)
   D-Glutamate ⇌ 5-Oxo-D-proline + Water  (cytoplasm)
   Genes: HK48_RS23480

2. glutamate racemase, EC 5.1.1.3
   D-Glutamate ⇌ L-glutamate  (cytoplasm)
   Genes: 1284822.3.5407.peg
   MetaNetX MNXR31606

3. L-Alanine Transaminase, EC 2.6.1.2
   2-Oxoglutarate + L-alanine ⇌ L-glutamate + Pyruvate  (cytoplasm)
   Genes: 1284822.3.1230.peg
   Rhea 19456; KEGG R00258; MetaNetX MNXR95698

4. ATP:L-glutamate 1-phosphotransferase
   ATP + L-glutamate + proton ⇌ ADP + L-Glutamyl 1-phosphate  (cytoplasm)
   Genes: HK48_RS15580 or WP_002916508.1

5. Glutamine Synthetase, EC 6.3.1.2
   ATP + L-glutamate + Ammonium → ADP + L-glutamine + proton + hydrogenphosphate  (cytoplasm)
   Genes: 1284822.3.5490_18.peg
   Rhea 16172; KEGG R00253; MetaNetX MNXR100024

6. glutaminase, EC 1.4.1.13, 1.4.7.1, 3.5.1.2, 3.5.1.38, 4.3.3.6, 6.3.4.2, 6.3.5.2, 6.3.5.4, 6.3.5.5
   L-glutamine + Water → L-glutamate + Ammonium  (cytoplasm)
   Genes: 1284822.3.2744.peg
   Rhea 15892; KEGG R00256; MetaNetX MNXR100030

7. Glutamate Decarboxylase, EC 4.1.1.15
   L-glutamate + proton → 4-Aminobutanoate + Carbon dioxide  (cytoplasm)
   Genes: WP_002916576.1
   Rhea 17788; KEGG R00261; MetaNetX MNXR95942

8. 4-aminobutyrate transaminase, EC 2.6.1.19
   4-Aminobutanoate + 2-Oxoglutarate → L-glutamate + Succinic semialdehyde  (cytoplasm)
   Genes: HK48_RS22465 or HK48_RS04705

9. glutamate dehydrogenase (NADP), EC 1.4.1.4
   L-glutamate + Water + Nicotinamide adenine dinucleotide phosphate ⇌ 2-Oxoglutarate + proton + Nicotinamide adenine dinucleotide phosphate - reduced + Ammonium  (cytoplasm)
   Genes: 1284822.3.4838_8.peg
   MetaNetX MNXR82980

10. L-Glutamate:NADP+ oxidoreductase (transaminating), EC 1.4.1.13
   2 L-glutamate + Nicotinamide adenine dinucleotide phosphate ⇌ 2-Oxoglutarate + L-glutamine + proton + Nicotinamide adenine dinucleotide phosphate - reduced  (cytoplasm)
   Genes: (HK48_RS17010 or HK48_RS18805) and HK48_RS18810
   MetaNetX MNXR31609

11. glutamate synthase (NADH2), EC 1.4.1.13
   2-Oxoglutarate + L-glutamine + proton + Nicotinamide adenine dinucleotide - reduced → 2 L-glutamate + Nicotinamide adenine dinucleotide  (cytoplasm)
   Genes: 1284822.3.1640_1.peg or 1284822.3.1641_2.peg or 1284822.3.2005_2.peg
   MetaNetX MNXR31608

12. 1-pyrroline-5-carboxylate dehydrogenase, EC 1.5.1.12
   1-Pyrroline-5-carboxylate + 2 Water + Nicotinamide adenine dinucleotide → L-glutamate + proton + Nicotinamide adenine dinucleotide - reduced  (cytoplasm)
   Genes: HK48_RS26725
   MetaNetX MNXR69619

13. 1-pyrroline-5-carboxylate dehydrogenase, EC 1.5.1.12
   L-Glutamate 5-semialdehyde + Water + Nicotinamide adenine dinucleotide → L-glutamate + 2 proton + Nicotinamide adenine dinucleotide - reduced  (cytoplasm)
   Genes: HK48_RS26725
   MetaNetX MNXR32297

Subsystem: Glutamate metabolism